A KEGG organism pathway
Organism: Campylobacter sp. RM16704 (Prokaryotes > Bacteria > Campylobacterota > Campylobacter)
Genes are placed on KEGG's reference pathway by orthology. The organism may not use every step.

## Reaction sequence 1
(1) Pyruvate => (S)-2-Acetolactate. (S)-2-Acetolactate + CO2 <=> 2 Pyruvate (R00226, EC 2.2.1.6). Catalysed by acetolactate synthase I/II/III large subunit: ilvI (CAQ16704_0727); acetolactate synthase I/III small subunit: ilvH (CAQ16704_0728).
(2) (S)-2-Acetolactate <=> 3-Hydroxy-3-methyl-2-oxobutanoic acid (R05071, EC 1.1.1.86). Catalysed by ketol-acid reductoisomerase: ilvC (CAQ16704_0937).
(3) 3-Hydroxy-3-methyl-2-oxobutanoic acid => (R)-2,3-Dihydroxy-3-methylbutanoate. (R)-2,3-Dihydroxy-3-methylbutanoate + NADP+ <=> 3-Hydroxy-3-methyl-2-oxobutanoic acid + NADPH + H+ (R04440, EC 1.1.1.86). Catalysed by ketol-acid reductoisomerase: ilvC.
* Alternative to steps 2-3: (S)-2-Acetolactate => (R)-2,3-Dihydroxy-3-methylbutanoate. (R)-2,3-Dihydroxy-3-methylbutanoate + NADP+ <=> (S)-2-Acetolactate + NADPH + H+ (R04439, EC 1.1.1.86). Catalysed by ketol-acid reductoisomerase: ilvC.
(4) (R)-2,3-Dihydroxy-3-methylbutanoate => 3-Methyl-2-oxobutanoic acid. (R)-2,3-Dihydroxy-3-methylbutanoate <=> 3-Methyl-2-oxobutanoic acid + H2O (R04441, EC 4.2.1.9). Catalysed by dihydroxy-acid dehydratase: ilvD (CAQ16704_1547).
(5) 3-Methyl-2-oxobutanoic acid <=> L-Valine. L-Valine + 2-Oxoglutarate <=> 3-Methyl-2-oxobutanoic acid + L-Glutamate (R01214, EC 2.6.1.42). Catalysed by branched-chain amino acid aminotransferase: ilvE (CAQ16704_1412).
(6) New starting compound: 2-Oxobutanoate => (S)-2-Aceto-2-hydroxybutanoate. Pyruvate + 2-Oxobutanoate <=> (S)-2-Aceto-2-hydroxybutanoate + CO2 (R08648, EC 2.2.1.6). Catalysed by acetolactate synthase I/II/III large subunit: ilvI; acetolactate synthase I/III small subunit: ilvH.
(7) (S)-2-Aceto-2-hydroxybutanoate <=> (R)-3-Hydroxy-3-methyl-2-oxopentanoate (R05069, EC 1.1.1.86). Catalysed by ketol-acid reductoisomerase: ilvC.
(8) (R)-3-Hydroxy-3-methyl-2-oxopentanoate => (R)-2,3-Dihydroxy-3-methylpentanoate. (R)-2,3-Dihydroxy-3-methylpentanoate + NADP+ <=> (R)-3-Hydroxy-3-methyl-2-oxopentanoate + NADPH + H+ (R05068, EC 1.1.1.86). Catalysed by ketol-acid reductoisomerase: ilvC.
(9) (R)-2,3-Dihydroxy-3-methylpentanoate => (S)-3-Methyl-2-oxopentanoic acid. (R)-2,3-Dihydroxy-3-methylpentanoate <=> (S)-3-Methyl-2-oxopentanoic acid + H2O (R05070, EC 4.2.1.9). Catalysed by dihydroxy-acid dehydratase: ilvD.
(10) (S)-3-Methyl-2-oxopentanoic acid <=> L-Isoleucine. L-Isoleucine + 2-Oxoglutarate <=> (S)-3-Methyl-2-oxopentanoic acid + L-Glutamate (R02199, EC 2.6.1.42). Catalysed by branched-chain amino acid aminotransferase: ilvE.

## Reaction sequence 2
(1) 5-Phospho-alpha-D-ribose 1-diphosphate => 1-(5-Phospho-D-ribosyl)-ATP. 1-(5-Phospho-D-ribosyl)-ATP + Diphosphate <=> ATP + 5-Phospho-alpha-D-ribose 1-diphosphate (R01071, EC 2.4.2.17). Catalysed by ATP phosphoribosyltransferase: hisG (CAQ16704_0097).
(2) 1-(5-Phospho-D-ribosyl)-ATP => Phosphoribosyl-AMP. 1-(5-Phospho-D-ribosyl)-ATP + H2O <=> Phosphoribosyl-AMP + Diphosphate (R04035, EC 3.6.1.31). Catalysed by phosphoribosyl-AMP cyclohydrolase / phosphoribosyl-ATP pyrophosphohydrolase: hisIE (CAQ16704_0105).
(3) Phosphoribosyl-AMP => 5-(5-Phospho-D-ribosylaminoformimino)-1-(5-phosphoribosyl)-imidazole-4-carboxamide. Phosphoribosyl-AMP + H2O <=> 5-(5-Phospho-D-ribosylaminoformimino)-1-(5-phosphoribosyl)-imidazole-4-carboxamide (R04037, EC 3.5.4.19). Catalysed by phosphoribosyl-AMP cyclohydrolase / phosphoribosyl-ATP pyrophosphohydrolase: hisIE.
(4) 5-(5-Phospho-D-ribosylaminoformimino)-1-(5-phosphoribosyl)-imidazole-4-carboxamide <=> N-(5'-Phospho-D-1'-ribulosylformimino)-5-amino-1-(5''-phospho-D-ribosyl)-4-imidazolecarboxamide (R04640, EC 5.3.1.16). Catalysed by phosphoribosylformimino-5-aminoimidazole carboxamide ribotide isomerase: hisA (CAQ16704_0103).
(5) N-(5'-Phospho-D-1'-ribulosylformimino)-5-amino-1-(5''-phospho-D-ribosyl)-4-imidazolecarboxamide => D-erythro-1-(Imidazol-4-yl)glycerol 3-phosphate. N-(5'-Phospho-D-1'-ribulosylformimino)-5-amino-1-(5''-phospho-D-ribosyl)-4-imidazolecarboxamide + L-Glutamine <=> D-erythro-1-(Imidazol-4-yl)glycerol 3-phosphate + 1-(5'-Phosphoribosyl)-5-amino-4-imidazolecarboxamide + L-Glutamate (R04558, EC 4.3.2.10). Catalysed by imidazole glycerol-phosphate synthase subunit HisF: hisF (CAQ16704_0104); imidazole glycerol-phosphate synthase subunit HisH: hisH (CAQ16704_0102).
(6) D-erythro-1-(Imidazol-4-yl)glycerol 3-phosphate => 3-(Imidazol-4-yl)-2-oxopropyl phosphate. D-erythro-1-(Imidazol-4-yl)glycerol 3-phosphate <=> 3-(Imidazol-4-yl)-2-oxopropyl phosphate + H2O (R03457, EC 4.2.1.19). Catalysed by imidazoleglycerol-phosphate dehydratase / histidinol-phosphatase: hisBJ (CAQ16704_0099).
(7) 3-(Imidazol-4-yl)-2-oxopropyl phosphate => L-Histidinol phosphate. L-Histidinol phosphate + 2-Oxoglutarate <=> 3-(Imidazol-4-yl)-2-oxopropyl phosphate + L-Glutamate (R03243, EC 2.6.1.9). Catalysed by histidinol-phosphate aminotransferase: hisC (CAQ16704_1365).
(8) L-Histidinol phosphate => L-Histidinol. L-Histidinol phosphate + H2O <=> L-Histidinol + Orthophosphate (R03013, EC 3.1.3.15). Catalysed by imidazoleglycerol-phosphate dehydratase / histidinol-phosphatase: hisBJ.
(9) L-Histidinol => L-Histidinal. L-Histidinol + NAD+ <=> L-Histidinal + NADH + H+ (R03012, EC 1.1.1.23). Catalysed by histidinol dehydrogenase: hisD (CAQ16704_0098).
(10) L-Histidinal => L-Histidine. L-Histidinal + H2O + NAD+ <=> L-Histidine + NADH + H+ (R01163, EC 1.1.1.23). Catalysed by histidinol dehydrogenase: hisD.

## Reaction sequence 3
(1) Phosphoenolpyruvate + D-Erythrose 4-phosphate => 2-Dehydro-3-deoxy-D-arabino-heptonate 7-phosphate. Phosphoenolpyruvate + D-Erythrose 4-phosphate + H2O <=> 2-Dehydro-3-deoxy-D-arabino-heptonate 7-phosphate + Orthophosphate (R01826, EC 2.5.1.54). Catalysed by 3-deoxy-7-phosphoheptulonate synthase: aroG (CAQ16704_0982).
(2) 2-Dehydro-3-deoxy-D-arabino-heptonate 7-phosphate => 3-Dehydroquinate. 2-Dehydro-3-deoxy-D-arabino-heptonate 7-phosphate <=> 3-Dehydroquinate + Orthophosphate (R03083, EC 4.2.3.4). Catalysed by 3-dehydroquinate synthase: aroB (CAQ16704_0849).
(3) 3-Dehydroquinate => 3-Dehydroshikimate. 3-Dehydroquinate <=> 3-Dehydroshikimate + H2O (R03084, EC 4.2.1.10). Catalysed by 3-dehydroquinate dehydratase II: aroD (CAQ16704_0234).
(4) 3-Dehydroshikimate => Shikimate. Shikimate + NADP+ <=> 3-Dehydroshikimate + NADPH + H+ (R02413, EC 1.1.1.25). Catalysed by shikimate dehydrogenase: aroE (CAQ16704_0512).
(5) Shikimate => Shikimate 3-phosphate. ATP + Shikimate <=> ADP + Shikimate 3-phosphate (R02412, EC 2.7.1.71). Catalysed by shikimate kinase: aroK (CAQ16704_0566).
(6) Shikimate 3-phosphate => 5-O-(1-Carboxyvinyl)-3-phosphoshikimate. Phosphoenolpyruvate + Shikimate 3-phosphate <=> Orthophosphate + 5-O-(1-Carboxyvinyl)-3-phosphoshikimate (R03460, EC 2.5.1.19). Catalysed by 3-phosphoshikimate 1-carboxyvinyltransferase: aroA (CAQ16704_1214).
(7) 5-O-(1-Carboxyvinyl)-3-phosphoshikimate => Chorismate. 5-O-(1-Carboxyvinyl)-3-phosphoshikimate <=> Chorismate + Orthophosphate (R01714, EC 4.2.3.5). Catalysed by chorismate synthase: aroC (CAQ16704_1495).

## Reaction sequence 4
(1) Glycerone phosphate <=> D-Glyceraldehyde 3-phosphate. D-Glyceraldehyde 3-phosphate <=> Glycerone phosphate (R01015, EC 5.3.1.1). Catalysed by triosephosphate isomerase (TIM): tpiA (CAQ16704_0431).
(2) D-Glyceraldehyde 3-phosphate <=> 3-Phospho-D-glyceroyl phosphate. D-Glyceraldehyde 3-phosphate + Orthophosphate + NAD+ <=> 3-Phospho-D-glyceroyl phosphate + NADH + H+ (R01061, EC 1.2.1.12). Catalysed by glyceraldehyde 3-phosphate dehydrogenase (phosphorylating): gapA (CAQ16704_0433).
(3) 3-Phospho-D-glyceroyl phosphate <=> 3-Phospho-D-glycerate. ATP + 3-Phospho-D-glycerate <=> ADP + 3-Phospho-D-glyceroyl phosphate (R01512, EC 2.7.2.3). Catalysed by phosphoglycerate kinase: pgk (CAQ16704_0432).
(4) 3-Phospho-D-glycerate <=> 2-Phospho-D-glycerate. 2-Phospho-D-glycerate <=> 3-Phospho-D-glycerate (R01518, EC 5.4.2.12). Catalysed by 2,3-bisphosphoglycerate-independent phosphoglycerate mutase: pgm (CAQ16704_0279).
(5) 2-Phospho-D-glycerate <=> Phosphoenolpyruvate. 2-Phospho-D-glycerate <=> Phosphoenolpyruvate + H2O (R00658, EC 4.2.1.11). Catalysed by enolase 1/2/3: eno (CAQ16704_0150).
(6) Phosphoenolpyruvate => Pyruvate. ATP + Pyruvate <=> ADP + Phosphoenolpyruvate (R00200, EC 2.7.1.40). Catalysed by pyruvate kinase: pykF (CAQ16704_0500).

## Reaction sequence 5
(1) L-Aspartate => 4-Phospho-L-aspartate. ATP + L-Aspartate <=> ADP + 4-Phospho-L-aspartate (R00480, EC 2.7.2.4). Catalysed by aspartate kinase: lysC (CAQ16704_0863).
(2) 4-Phospho-L-aspartate => L-Aspartate 4-semialdehyde. L-Aspartate 4-semialdehyde + Orthophosphate + NADP+ <=> 4-Phospho-L-aspartate + NADPH + H+ (R02291, EC 1.2.1.11). Catalysed by aspartate-semialdehyde dehydrogenase: asd (CAQ16704_0558).
(3) L-Aspartate 4-semialdehyde => L-Homoserine. L-Homoserine + NAD+ <=> L-Aspartate 4-semialdehyde + NADH + H+ (R01773, EC 1.1.1.3). Catalysed by homoserine dehydrogenase: hom (CAQ16704_1422). Alternatively: L-Homoserine + NADP+ <=> L-Aspartate 4-semialdehyde + NADPH + H+ (R01775, EC 1.1.1.3). Catalysed by homoserine dehydrogenase: hom.
(4) L-Homoserine => O-Phospho-L-homoserine. ATP + L-Homoserine <=> ADP + O-Phospho-L-homoserine (R01771, EC 2.7.1.39). Catalysed by homoserine kinase: thrB (CAQ16704_0223).
(5) O-Phospho-L-homoserine => L-Threonine. O-Phospho-L-homoserine + H2O <=> L-Threonine + Orthophosphate (R01466, EC 4.2.3.1). Catalysed by threonine synthase: thrC (CAQ16704_0885).

## Reaction sequence 6
(1) D-Fructose 6-phosphate + D-Glyceraldehyde 3-phosphate <=> D-Erythrose 4-phosphate + D-Xylulose 5-phosphate (R01067, EC 2.2.1.1). Catalysed by transketolase: tkt (CAQ16704_0116).
(2) D-Erythrose 4-phosphate + D-Fructose 6-phosphate <=> Sedoheptulose 7-phosphate + D-Glyceraldehyde 3-phosphate. Sedoheptulose 7-phosphate + D-Glyceraldehyde 3-phosphate <=> D-Erythrose 4-phosphate + D-Fructose 6-phosphate (R08575, EC 2.2.1.2). Catalysed by transaldolase: tal (CAQ16704_1372).
(3) Sedoheptulose 7-phosphate + D-Glyceraldehyde 3-phosphate <=> D-Ribose 5-phosphate + D-Xylulose 5-phosphate (R01641, EC 2.2.1.1). Catalysed by transketolase: tkt.
(4) D-Xylulose 5-phosphate <=> D-Ribulose 5-phosphate. D-Ribulose 5-phosphate <=> D-Xylulose 5-phosphate (R01529, EC 5.1.3.1). Catalysed by ribulose-phosphate 3-epimerase: rpe (CAQ16704_1015).
(5) D-Ribulose 5-phosphate <=> D-Ribose 5-phosphate. D-Ribose 5-phosphate <=> D-Ribulose 5-phosphate (R01056, EC 5.3.1.6). Catalysed by ribose 5-phosphate isomerase B: rpiB (CAQ16704_1174).

## Reaction sequence 7
(1) 3-Phospho-D-glycerate <=> 3-Phosphonooxypyruvate. 3-Phospho-D-glycerate + NAD+ <=> 3-Phosphonooxypyruvate + NADH + H+ (R01513, EC 1.1.1.95). Catalysed by D-3-phosphoglycerate dehydrogenase / 2-oxoglutarate reductase: serA (CAQ16704_1210).
(2) 3-Phosphonooxypyruvate <=> O-Phospho-L-serine. O-Phospho-L-serine + 2-Oxoglutarate <=> 3-Phosphonooxypyruvate + L-Glutamate (R04173, EC 2.6.1.52). Catalysed by phosphoserine aminotransferase: serC (CAQ16704_1356).
(3) O-Phospho-L-serine => L-Serine. O-Phospho-L-serine + H2O <=> L-Serine + Orthophosphate (R00582, EC 3.1.3.3). Catalysed by phosphoserine phosphatase: serB (CAQ16704_1373).

## Reaction sequence 8
(1) Carbamoyl phosphate + L-Ornithine => L-Citrulline. Carbamoyl phosphate + L-Ornithine <=> Orthophosphate + L-Citrulline (R01398, EC 2.1.3.3). Catalysed by ornithine carbamoyltransferase: argF (CAQ16704_0626).
(2) L-Citrulline + L-Aspartate => N-(L-Arginino)succinate. ATP + L-Citrulline + L-Aspartate <=> AMP + Diphosphate + N-(L-Arginino)succinate (R01954, EC 6.3.4.5). Catalysed by argininosuccinate synthase: argG (CAQ16704_0786).
(3) N-(L-Arginino)succinate => L-Arginine + Fumarate. N-(L-Arginino)succinate <=> Fumarate + L-Arginine (R01086, EC 4.3.2.1). Catalysed by argininosuccinate lyase: argH (CAQ16704_0286).

## Reaction sequence 9
(1) L-Serine => O-Acetyl-L-serine. L-Serine + Acetyl-CoA <=> O-Acetyl-L-serine + CoA (R00586, EC 2.3.1.30). Catalysed by serine O-acetyltransferase: cysE (CAQ16704_0792).
(2) O-Acetyl-L-serine + Hydrogen sulfide => L-Cysteine. O-Acetyl-L-serine + Hydrogen sulfide <=> L-Cysteine + Acetate (R00897, EC 2.5.1.47). Catalysed by cysteine synthase: cysK (CAQ16704_1245).

## Reaction sequence 10 (genes listed for only part of it)
(1) L-Aspartate => 4-Phospho-L-aspartate. Reaction R00480 (lysC), as in step 1 of reaction sequence 5.
(2) 4-Phospho-L-aspartate => L-Aspartate 4-semialdehyde. Reaction R02291 (asd), as in step 2 of reaction sequence 5.
(3) L-Aspartate 4-semialdehyde => (2S,4S)-4-Hydroxy-2,3,4,5-tetrahydrodipicolinate. L-Aspartate 4-semialdehyde + Pyruvate <=> (2S,4S)-4-Hydroxy-2,3,4,5-tetrahydrodipicolinate + H2O (R10147, EC 4.3.3.7). Catalysed by 4-hydroxy-tetrahydrodipicolinate synthase: dapA (CAQ16704_0662).
(4) (2S,4S)-4-Hydroxy-2,3,4,5-tetrahydrodipicolinate => 2,3,4,5-Tetrahydrodipicolinate. 2,3,4,5-Tetrahydrodipicolinate + NAD+ + H2O <=> (2S,4S)-4-Hydroxy-2,3,4,5-tetrahydrodipicolinate + NADH + H+ (R04198, EC 1.17.1.8). Catalysed by 4-hydroxy-tetrahydrodipicolinate reductase: dapB (CAQ16704_1417). Alternatively: 2,3,4,5-Tetrahydrodipicolinate + NADP+ + H2O <=> (2S,4S)-4-Hydroxy-2,3,4,5-tetrahydrodipicolinate + NADPH + H+ (R04199, EC 1.17.1.8). Catalysed by 4-hydroxy-tetrahydrodipicolinate reductase: dapB.
(5) 2,3,4,5-Tetrahydrodipicolinate => N-Succinyl-2-L-amino-6-oxoheptanedioate. Succinyl-CoA + 2,3,4,5-Tetrahydrodipicolinate + H2O <=> CoA + N-Succinyl-2-L-amino-6-oxoheptanedioate (R04365, EC 2.3.1.117). Catalysed by 2,3,4,5-tetrahydropyridine-2,6-dicarboxylate N-succinyltransferase: dapD (CAQ16704_0256).
(6) N-Succinyl-2-L-amino-6-oxoheptanedioate => N-Succinyl-LL-2,6-diaminoheptanedioate. Reaction R04475. No gene is listed for this step.
(7) N-Succinyl-LL-2,6-diaminoheptanedioate => LL-2,6-Diaminoheptanedioate. N-Succinyl-LL-2,6-diaminoheptanedioate + H2O <=> Succinate + LL-2,6-Diaminoheptanedioate (R02734, EC 3.5.1.18). Catalysed by succinyl-diaminopimelate desuccinylase: dapE (CAQ16704_1143).
(8) LL-2,6-Diaminoheptanedioate <=> meso-2,6-Diaminoheptanedioate (R02735, EC 5.1.1.7). Catalysed by diaminopimelate epimerase: dapF (CAQ16704_0054).
(9) meso-2,6-Diaminoheptanedioate => L-Lysine. meso-2,6-Diaminoheptanedioate <=> L-Lysine + CO2 (R00451, EC 4.1.1.20). Catalysed by diaminopimelate decarboxylase: lysA (CAQ16704_1368).

## Reaction sequence 11
(1) Chorismate <=> Prephenate (R01715, EC 5.4.99.5). Catalysed by chorismate mutase / prephenate dehydratase: pheA (CAQ16704_1366).
(2) Prephenate => 3-(4-Hydroxyphenyl)pyruvate. Prephenate + NAD+ <=> 3-(4-Hydroxyphenyl)pyruvate + CO2 + NADH + H+ (R01728, EC 1.3.1.12). Catalysed by prephenate dehydrogenase: tyrA (CAQ16704_0219).
(3) 3-(4-Hydroxyphenyl)pyruvate => L-Tyrosine. L-Tyrosine + 2-Oxoglutarate <=> 3-(4-Hydroxyphenyl)pyruvate + L-Glutamate (R00734, EC 2.6.1.1, 2.6.1.9). Catalysed by aspartate aminotransferase: aspB (CAQ16704_0617); histidinol-phosphate aminotransferase: hisC.

## Further reactions
* L-Cystathionine => L-Homocysteine. L-Cystathionine + H2O <=> L-Homocysteine + Ammonia + Pyruvate (R01286, EC 4.4.1.13). Catalysed by cysteine-S-conjugate beta-lyase: metC (CAQ16704_0291).
* L-Threonine => 2-Oxobutanoate. L-Threonine <=> 2-Oxobutanoate + Ammonia (R00996, EC 4.3.1.19). Catalysed by threonine dehydratase: ilvA (CAQ16704_0953).
* L-Methionine => S-Adenosyl-L-methionine. Orthophosphate + Diphosphate + S-Adenosyl-L-methionine <=> ATP + L-Methionine + H2O (R00177, EC 2.5.1.6). Catalysed by S-adenosylmethionine synthetase: metK (CAQ16704_1038).
* 1-(2-Carboxyphenylamino)-1-deoxy-D-ribulose 5-phosphate => Indoleglycerol phosphate. 1-(2-Carboxyphenylamino)-1-deoxy-D-ribulose 5-phosphate <=> Indoleglycerol phosphate + CO2 + H2O (R03508, EC 4.1.1.48). Catalysed by indole-3-glycerol phosphate synthase: CAQ16704_0914.
* Indoleglycerol phosphate => L-Tryptophan. L-Serine + Indoleglycerol phosphate <=> L-Tryptophan + D-Glyceraldehyde 3-phosphate + H2O (R02722, EC 4.2.1.20). Catalysed by tryptophan synthase beta chain: trpB (CAQ16704_1351).
* D-Fructose 1,6-bisphosphate <=> D-Glyceraldehyde 3-phosphate. D-Fructose 1,6-bisphosphate <=> Glycerone phosphate + D-Glyceraldehyde 3-phosphate (R01068, EC 4.1.2.13). Catalysed by fructose-bisphosphate aldolase, class II: fbaA (CAQ16704_0901).
* (S)-1-Pyrroline-5-carboxylate => L-Proline. L-Proline + NADP+ <=> (S)-1-Pyrroline-5-carboxylate + NADPH + H+ (R01251, EC 1.5.1.2). Catalysed by pyrroline-5-carboxylate reductase: proC (CAQ16704_0947).
* Prephenate => Phenylpyruvate. Prephenate <=> Phenylpyruvate + H2O + CO2 (R01373, EC 4.2.1.51). Catalysed by chorismate mutase / prephenate dehydratase: pheA.
* Phenylpyruvate => L-Phenylalanine. L-Phenylalanine + 2-Oxoglutarate <=> Phenylpyruvate + L-Glutamate (R00694, EC 2.6.1.1, 2.6.1.9). Catalysed by aspartate aminotransferase: aspB; histidinol-phosphate aminotransferase: hisC.
* L-Arogenate => L-Phenylalanine. L-Arogenate <=> L-Phenylalanine + H2O + CO2 (R00691, EC 4.2.1.51). Catalysed by chorismate mutase / prephenate dehydratase: pheA.
* D-Ribose 5-phosphate => 5-Phospho-alpha-D-ribose 1-diphosphate. ATP + D-Ribose 5-phosphate <=> AMP + 5-Phospho-alpha-D-ribose 1-diphosphate (R01049, EC 2.7.6.1). Catalysed by ribose-phosphate pyrophosphokinase: prs (CAQ16704_1281).
* Pyruvate => Oxaloacetate. ATP + Pyruvate + HCO3- <=> ADP + Orthophosphate + Oxaloacetate (R00344, EC 6.4.1.1). Catalysed by pyruvate carboxylase subunit A: pycA (CAQ16704_0621); pyruvate carboxylase subunit B: pycB (CAQ16704_1219).
* 3-Methyl-2-oxobutanoic acid => alpha-Isopropylmalate. alpha-Isopropylmalate + CoA <=> Acetyl-CoA + 3-Methyl-2-oxobutanoic acid + H2O (R01213, EC 2.3.3.13). Catalysed by 2-isopropylmalate synthase: CAQ16704_0772.
* L-Aspartate <=> Oxaloacetate. L-Aspartate + 2-Oxoglutarate <=> Oxaloacetate + L-Glutamate (R00355, EC 2.6.1.1). Catalysed by aspartate aminotransferase: aspB.
* L-Glutamate => L-Glutamine. ATP + L-Glutamate + Ammonia <=> ADP + Orthophosphate + L-Glutamine (R00253, EC 6.3.1.2). Catalysed by glutamine synthetase: glnA (CAQ16704_0999).
* Glycine <=> L-Serine. 5,10-Methylenetetrahydrofolate + Glycine + H2O <=> Tetrahydrofolate + L-Serine (R00945, EC 2.1.2.1). Catalysed by glycine hydroxymethyltransferase: glyA (CAQ16704_0509).
* L-Serine => Pyruvate. L-Serine <=> Pyruvate + Ammonia (R00220, EC 4.3.1.17, 4.3.1.19). Catalysed by L-serine dehydratase: sdaA (CAQ16704_0085); threonine dehydratase: ilvA.
* (S)-1-Pyrroline-5-carboxylate => L-Proline. L-Proline + NAD+ <=> (S)-1-Pyrroline-5-carboxylate + NADH + H+ (R01248, EC 1.5.1.2). Catalysed by pyrroline-5-carboxylate reductase: proC.
* O-Phospho-L-serine => L-Cysteine. O-Phospho-L-serine + Hydrogen sulfide <=> L-Cysteine + Orthophosphate (R07274, EC 2.5.1.47). Catalysed by cysteine synthase: cysK.
* L-Histidinol => L-Histidine. L-Histidinol + 2 NAD+ + H2O <=> L-Histidine + 2 NADH + 2 H+ (R01158, EC 1.1.1.23). Catalysed by histidinol dehydrogenase: hisD.
* L-Leucine <=> 4-Methyl-2-oxopentanoate. L-Leucine + 2-Oxoglutarate <=> 4-Methyl-2-oxopentanoate + L-Glutamate (R01090, EC 2.6.1.42). Catalysed by branched-chain amino acid aminotransferase: ilvE.

The pathway described above: Biosynthesis of amino acids - Campylobacter sp. RM16704
KEGG pathway camr01230
Class: Pathway map

## Modules complete in this genome
* Valine/isoleucine biosynthesis, pyruvate => valine / 2-oxobutanoate => isoleucine (M00019)
* Serine biosynthesis, glycerate-3P => serine (M00020)
* Cysteine biosynthesis, serine => cysteine (M00021)
* Shikimate pathway, phosphoenolpyruvate + erythrose-4P => chorismate (M00022)
* Histidine biosynthesis, PRPP => histidine (M00026)
* Glycolysis, core module involving three-carbon compounds (M00002)
* PRPP biosynthesis, ribose-5P => PRPP (M00005)
* Pentose phosphate pathway, non-oxidative phase, fructose-6P => ribose-5P (M00007)
* Threonine biosynthesis, aspartate => homoserine => threonine (M00018)
* Isoleucine biosynthesis, threonine => 2-oxobutanoate => isoleucine (M00570)
* Arginine biosynthesis, ornithine => arginine (M00844)
